# Cardiolipin Biosynthesis CL(20:4(5Z,8Z,11Z,14Z)/20:3(11Z,14Z,17Z)/22:5(4Z,7Z,10Z,13Z,16Z)/22:6(4Z,7Z,10Z,13Z,16Z,19Z)) (SMP0333636)

Organism: Mus musculus
Category: Metabolite Pathway / Metabolic

## Description
Cardiolipin (CL) is an important component of the inner mitochondrial membrane where it constitutes about 20% of the total lipid composition. It is essential for the optimal function of numerous enzymes that are involved in mitochondrial energy metabolism (Wikipedia). Cardiolipin biosynthesis occurs mainly in the mitochondria, but there also exists an alternative synthesis route for CDP-diacylglycerol that takes place in the endoplasmic reticulum. This second route may supplement this pathway. All membrane-localized enzymes are coloured dark green in the image. First, dihydroxyacetone phosphate (or glycerone phosphate) from glycolysis is used by the cytosolic enzyme glycerol-3-phosphate dehydrogenase [NAD(+)] to synthesize sn-glycerol 3-phosphate. Second, the mitochondrial outer membrane enzyme glycerol-3-phosphate acyltransferase esterifies an acyl-group to the sn-1 position of sn-glycerol 3-phosphate to form 1-acyl-sn-glycerol 3-phosphate (lysophosphatidic acid or LPA). Third, the enzyme 1-acyl-sn-glycerol-3-phosphate acyltransferase converts LPA into phosphatidic acid (PA or 1,2-diacyl-sn-glycerol 3-phosphate) by esterifying an acyl-group to the sn-2 position of the glycerol backbone. PA is then transferred to the inner mitochondrial membrane to continue cardiolipin synthesis. Fourth, magnesium-dependent phosphatidate cytidylyltransferase catalyzes the conversion of PA into CDP-diacylglycerol. Fifth, CDP-diacylglycerol--glycerol-3-phosphate 3-phosphatidyltransferase synthesizes phosphatidylglycerophosphate (PGP). Sixth, phosphatidylglycerophosphatase and protein-tyrosine phosphatase dephosphorylates PGP to form phosphatidylglycerol (PG). Last, cardiolipin synthase catalyzes the synthesis of cardiolipin by transferring a phosphatidyl group from a second CDP-diacylglycerol to PG. It requires a divalent metal cation cofactor.

## References
PMID 3027100, PMID 3755721, PMID 3015943, PMID 1721057, PMID 16682971, PMID 16141072